Cardiolipin Biosynthesis CL(20:2(11Z,14Z)/16:0/18:0/20:4(5Z,8Z,11Z,14Z)) (SMP0220661)

Organism: Homo sapiens
Category: Metabolite Pathway / Metabolic

Summary
Cardiolipin (CL) is an important component of the inner mitochondrial membrane where it constitutes about 20% of the total lipid composition. It is essential for the optimal function of numerous enzymes that are involved in mitochondrial energy metabolism (Wikipedia). Cardiolipin biosynthesis occurs mainly in the mitochondria, but there also exists an alternative synthesis route for CDP-diacylglycerol that takes place in the endoplasmic reticulum. This second route may supplement this pathway. All membrane-localized enzymes are coloured dark green in the image. First, dihydroxyacetone phosphate (or glycerone phosphate) from glycolysis is used by the cytosolic enzyme glycerol-3-phosphate dehydrogenase [NAD(+)] to synthesize sn-glycerol 3-phosphate. Second, the mitochondrial outer membrane enzyme glycerol-3-phosphate acyltransferase esterifies an acyl-group to the sn-1 position of sn-glycerol 3-phosphate to form 1-acyl-sn-glycerol 3-phosphate (lysophosphatidic acid or LPA). Third, the enzyme 1-acyl-sn-glycerol-3-phosphate acyltransferase converts LPA into phosphatidic acid (PA or 1,2-diacyl-sn-glycerol 3-phosphate) by esterifying an acyl-group to the sn-2 position of the glycerol backbone. PA is then transferred to the inner mitochondrial membrane to continue cardiolipin synthesis. Fourth, magnesium-dependent phosphatidate cytidylyltransferase catalyzes the conversion of PA into CDP-diacylglycerol. Fifth, CDP-diacylglycerol--glycerol-3-phosphate 3-phosphatidyltransferase synthesizes phosphatidylglycerophosphate (PGP). Sixth, phosphatidylglycerophosphatase and protein-tyrosine phosphatase dephosphorylates PGP to form phosphatidylglycerol (PG). Last, cardiolipin synthase catalyzes the synthesis of cardiolipin by transferring a phosphatidyl group from a second CDP-diacylglycerol to PG. It requires a divalent metal cation cofactor.

Reactions among these elements
1. Dihydroxyacetone phosphate + NADH => Glycerol 3-phosphate + NAD; enzyme: Glycerol-3-phosphate dehydrogenase [NAD(+)], cytoplasmic (GPD1)
2. Eicosadienoyl-CoA + Glycerol 3-phosphate => Coenzyme A + LysoPA(20:2(11Z,14Z)/0:0); enzyme: Glycerol-3-phosphate acyltransferase (GPAM)

Proteins
Glycerol-3-phosphate dehydrogenase [NAD(+)], cytoplasmic (GPD1, P21695); 1-Acyl-sn-glycerol-3-phosphate acyltransferase epsilon (AGPAT5, Q9NUQ2); Phosphatidate cytidylyltransferase 2 (CDS2, O95674); CDP-diacylglycerol--glycerol-3-phosphate 3-phosphatidyltransferase, mitochondrial (PGS1, Q32NB8); Phosphatidylglycerophosphatase and protein-tyrosine phosphatase 1 (PTPMT1, Q8WUK0); Cardiolipin synthase (CRLS1, Q9UJA2); Glycerol-3-phosphate acyltransferase

Genes in the diagram
GPAM

Metabolites
CDP-DG(18:0/20:4(5Z,8Z,11Z,14Z)); Coenzyme A; Cytidine monophosphate; Cytidine triphosphate; Dihydroxyacetone phosphate; Eicosadienoyl-CoA; Glycerol 3-phosphate; Hydrogen Ion; LysoPA(20:2(11Z,14Z)/0:0); NAD; NADH; PA(20:2(11Z,14Z)/16:0); PG(16:0/16:0); Phosphate; Pyrophosphate; Water

References
PMID 16678169, PMID 21173190, PMID 22409430, PMID 18238778, PMID 16460752, PMID 24549054, PMID 7772607, PMID 14702039, PMID 17974005